Evidenced-Zma-Model_SEED_model (cropsinsilico/tissue-specific-FBA-models): Purine metabolism
Organism: Zea mays
77 reactions and 105 genes.
The model file names no subsystems; reactions are grouped by the subsystem or pathway that their identifiers have in BiGG, VMH, KEGG or MetaCyc, so a group may be only a fragment of its pathway.

1. ATP phosphohydrolase (protein-secreting) (rxn00062_c0), EC 3.6.3.50
   ATP + H2O => ADP + Phosphate + H+  (cytosol_0)
   Genes: GRMZM2G093101_T02.CDS or GRMZM2G419806_T03.CDS or GRMZM2G419806_T01.CDS or GRMZM2G093101_T01.CDS or GRMZM2G419806_T02.CDS

2. 3.6.4.9-RXN (rxn27586_d0)
   ATP + H2O => ADP + Phosphate + H+  (plastid_0)
   Genes: GRMZM2G419806_T03.CDS or GRMZM2G419806_T01.CDS or GRMZM2G419806_T02.CDS

3. ATP:AMP phosphotransferase (rxn00097_c0), EC 2.7.4.3
   ATP + AMP + H+ <=> 2 ADP  (cytosol_0)
   Genes: GRMZM2G125193_T04.CDS or GRMZM2G092923_T01.CDS or GRMZM2G092923_T02.CDS or GRMZM5G808876_T01.CDS or GRMZM2G147196_T01.CDS or GRMZM2G086882_T01.CDS or GRMZM2G173209_T01.CDS or GRMZM2G125193_T03.CDS or GRMZM2G125193_T02.CDS or GRMZM2G125193_T01.CDS or GRMZM2G092923_T03.CDS

4. adenylate kinase d0 (rxn27684_d0), EC 2.7.4.3
   ATP + AMP + H+ <=> 2 ADP  (plastid_0)
   Genes: GRMZM2G092923_T01.CDS or GRMZM2G092923_T02.CDS or GRMZM2G092923_T03.CDS

5. AMP aminohydrolase (rxn00130_c0), EC 3.5.4.17
   AMP + H2O + H+ => IMP + NH3  (cytosol_0)
   Genes: GRMZM2G416667_T02.CDS or GRMZM2G416667_T03.CDS or GRMZM2G416667_T01.CDS

6. IMP 1,2-hydrolase (decyclizing) (rxn00832_c0), EC 3.5.4.10
   IMP + H2O <=> FAICAR  (cytosol_0)
   Genes: GRMZM2G306374_T01.CDS or GRMZM2G368902_T01.CDS

7. IMP:NAD+ oxidoreductase (rxn00834_c0), EC 1.1.1.205
   IMP + H2O + NAD <=> NADH + H+ + XMP  (cytosol_0)
   Genes: GRMZM2G069772_T01.CDS or GRMZM2G121460_T01.CDS or GRMZM2G100084_T01.CDS

8. Xanthosine-5'-phosphate:L-glutamine amido-ligase (AMP-forming) (rxn00917_c0), EC 6.3.5.2
   ATP + L-Glutamine + H2O + XMP => GMP + PPi + AMP + L-Glutamate + 3 H+  (cytosol_0)
   Genes: GRMZM2G136283_T03.CDS or GRMZM2G136283_T01.CDS or GRMZM2G136283_T02.CDS

9. ATP GMP phosphotransferase (rxn00239_c0), EC 2.7.4.8
   GMP + ATP + H+ <=> GDP + ADP  (cytosol_0)
   Genes: GRMZM2G084463_T03.CDS or GRMZM2G084463_T02.CDS or GRMZM2G084463_T01.CDS

10. GMP diphosphate 5-phospho-alpha-D-ribosyltransferase (rxn00915_c0), EC 2.4.2.22
   GMP + PPi + H+ <=> PRPP + Guanine  (cytosol_0)
   Genes: GRMZM2G089021_T01.CDS

11. AMP diphosphate phospho-D-ribosyltransferase (rxn00139_c0), EC 2.4.2.7
   Adenine + PRPP => PPi + AMP + H+  (cytosol_0)
   Genes: GRMZM2G170101_T02.CDS or GRMZM2G131907_T02.CDS or GRMZM2G179810_T04.CDS or GRMZM2G170101_T03.CDS or GRMZM2G093347_T01.CDS or GRMZM2G179810_T01.CDS or GRMZM2G131907_T01.CDS or GRMZM2G170101_T01.CDS or GRMZM2G071846_T01.CDS or GRMZM2G179810_T06.CDS or GRMZM2G179810_T02.CDS or GRMZM2G179810_T05.CDS or GRMZM2G179810_T03.CDS

12. 5-phosphoribosylamine diphosphate phospho-alpha-D-ribosyltransferase glutamate-amidating (rxn00790_c0), EC 2.4.2.14
   L-Glutamine + H2O + PRPP => PPi + 5-Phosphoribosylamine + L-Glutamate + H+  (cytosol_0)
   Genes: AC188838.3_FGT005.CDS or GRMZM2G339699_T01.CDS or GRMZM2G018238_T01.CDS

13. 5-Phospho-D-ribosylamine:glycine ligase (ADP-forming) (rxn02895_c0), EC 6.3.4.13
   ATP + 5-Phosphoribosylamine + Glycine => ADP + GAR + Phosphate + H+  (cytosol_0)
   Genes: GRMZM2G088995_T01.CDS or GRMZM2G003875_T01.CDS

14. IMP diphosphate phospho-D-ribosyltransferase (rxn00836_c0), EC 2.4.2.8
   PRPP + HYXN => IMP + PPi + H+  (cytosol_0)
   Genes: GRMZM2G089021_T01.CDS

15. IMP:L-aspartate ligase (GDP-forming) (rxn00838_c0), EC 6.3.4.4
   IMP + L-Aspartate + GTP => GDP + Phosphate + Adenylosuccinate + 2 H+  (cytosol_0)
   Genes: GRMZM2G119852_T01.CDS or GRMZM2G123204_T01.CDS

16. N6-1 2-dicarboxyethylAMP AMP-lyase fumarate-forming (rxn00800_c0), EC 4.3.2.2
   Adenylosuccinate <=> Fumarate + AMP  (cytosol_0)
   Genes: GRMZM2G359070_T04.CDS or GRMZM2G359070_T02.CDS or GRMZM2G359070_T01.CDS or GRMZM5G895991_T01.CDS or GRMZM2G359070_T03.CDS

17. Guanine aminohydrolase (rxn01225_c0), EC 3.5.4.3
   H2O + Guanine + H+ => XAN + NH3  (cytosol_0)
   Genes: unknown gene

18. hypoxanthine NAD oxidoreductase (rxn01297_c0), EC 1.17.1.4
   H2O + NAD + HYXN <=> NADH + H+ + XAN  (cytosol_0)
   Genes: GRMZM2G050984_T01.CDS

19. xanthine:NAD+ oxidoreductase (rxn01522_c0), EC 1.1.1.204
   XAN + H2O + NAD <=> Urate + NADH + H+  (cytosol_0)
   Genes: GRMZM2G050984_T01.CDS

20. Xanthosine ribohydrolase (rxn15307_c0), EC 3.2.2.1
   Xanthosine + H2O <=> beta-D-Ribofuranose + XAN  (cytosol_0)
   Genes: GRMZM2G104999_T04.CDS or GRMZM2G085960_T01.CDS or GRMZM2G015344_T01.CDS or GRMZM2G085960_T02.CDS or GRMZM2G015344_T02.CDS or GRMZM2G104999_T03.CDS or GRMZM2G104999_T01.CDS or GRMZM2G104999_T02.CDS or GRMZM2G104999_T05.CDS

21. Xanthine:oxygen oxidoreductase (rxn01524_c0), EC 1.17.3.2
   O2 + XAN + H2O => Urate + H2O2  (cytosol_0)
   Genes: unknown gene

22. Adenosine ribohydrolase (rxn15162_c0), EC 3.2.2.1
   Adenosine + H2O <=> Adenine + beta-D-Ribofuranose  (cytosol_0)
   Genes: GRMZM2G104999_T04.CDS or GRMZM2G085960_T01.CDS or GRMZM2G015344_T01.CDS or GRMZM2G085960_T02.CDS or GRMZM2G015344_T02.CDS or GRMZM2G386229_T01.CDS or GRMZM2G386229_T02.CDS or GRMZM2G104999_T03.CDS or GRMZM2G104999_T01.CDS or GRMZM2G104999_T02.CDS or GRMZM2G104999_T05.CDS

23. Inosine ribohydrolase (rxn15248_c0), EC 3.2.2.1
   Inosine + H2O <=> beta-D-Ribofuranose + HYXN  (cytosol_0)
   Genes: GRMZM2G029845_T02.CDS or GRMZM2G104999_T04.CDS or GRMZM2G015344_T01.CDS or GRMZM2G085960_T01.CDS or GRMZM2G015344_T02.CDS or GRMZM2G085960_T02.CDS or GRMZM2G134149_T01.CDS or GRMZM2G134149_T02.CDS or GRMZM2G386229_T01.CDS or GRMZM2G386229_T02.CDS or GRMZM2G029845_T01.CDS or GRMZM2G104999_T03.CDS or GRMZM2G104999_T01.CDS or GRMZM2G104999_T02.CDS or GRMZM2G104999_T05.CDS

24. ATP:adenosine 5'-phosphotransferase (rxn00134_c0), EC 2.7.1.74
   ATP + Adenosine => ADP + AMP + H+  (cytosol_0)
   Genes: GRMZM2G135132_T01.CDS or GRMZM2G540538_T02.CDS or GRMZM2G540538_T01.CDS or GRMZM2G089767_T01.CDS

25. ATP GDP phosphotransferase (rxn00237_c0), EC 2.7.4.6
   GDP + ATP <=> ADP + GTP  (cytosol_0)
   Genes: GRMZM2G134797_T01.CDS or GRMZM2G125893_T01.CDS or GRMZM5G833747_T01.CDS or GRMZM2G013478_T01.CDS or GRMZM2G134797_T02.CDS or GRMZM2G001524_T01.CDS or GRMZM5G833747_T03.CDS or GRMZM2G106099_T01.CDS or GRMZM5G833747_T02.CDS or GRMZM2G134797_T04.CDS or GRMZM2G134797_T03.CDS

26. ATP:GDP phosphotransferase (rxn27873_d0), EC 2.7.4.6
   GDP + ATP <=> ADP + GTP  (plastid_0)
   Genes: GRMZM2G013478_T01.CDS

27. ATP:GDP phosphotransferase (rxn27874_m0), EC 2.7.4.6
   GDP + ATP <=> ADP + GTP  (mitochondria_0)
   Genes: GRMZM2G125893_T01.CDS

28. ATP:GDP phosphotransferase (rxn19769_n0), EC 2.7.4.6
   GDP + ATP <=> ADP + GTP  (nucleus_0)
   Genes: GRMZM2G134797_T02.CDS or GRMZM2G013478_T01.CDS or GRMZM2G134797_T04.CDS or GRMZM2G134797_T01.CDS or GRMZM2G134797_T03.CDS

29. ATP GDP phosphotransferase x0 (rxn00237_x0), EC 2.7.4.6
   GDP + ATP <=> ADP + GTP  (peroxisome_0)
   Genes: GRMZM2G134797_T02.CDS or GRMZM2G134797_T04.CDS or GRMZM2G134797_T01.CDS or GRMZM2G134797_T03.CDS

30. ATP GTP 3-diphosphotransferase (rxn00303_c0), EC 2.7.6.5
   ATP + GTP => Guanosine 5'-triphosphate,3'-diphosphate + AMP + 2 H+  (cytosol_0)
   Genes: GRMZM2G086714_T01.CDS or GRMZM2G152040_T01.CDS or GRMZM2G152040_T02.CDS or GRMZM2G021074_T01.CDS or GRMZM2G021074_T02.CDS

31. GTP diphosphokinase d0 (rxn33193_d0), EC 2.7.6.5
   ATP + GTP => Guanosine 5'-triphosphate,3'-diphosphate + AMP + 2 H+  (plastid_0)
   Genes: GRMZM2G086714_T01.CDS or GRMZM2G152040_T01.CDS or GRMZM2G152040_T02.CDS or GRMZM2G021074_T01.CDS or GRMZM2G021074_T02.CDS

32. ATP:sulfate adenylyltransferase (rxn00379_c0), EC 2.7.7.4
   ATP + Sulfate <=> PPi + APS  (cytosol_0)
   Genes: GRMZM2G158147_T01.CDS or GRMZM2G051270_T03.CDS or GRMZM2G051270_T02.CDS or GRMZM2G051270_T01.CDS or GRMZM2G149952_T01.CDS

33. sulfate adenylyltransferase d0 (rxn27259_d0), EC 2.7.7.4
   ATP + Sulfate <=> PPi + APS  (plastid_0)
   Genes: GRMZM2G158147_T01.CDS or GRMZM2G051270_T03.CDS or GRMZM2G051270_T02.CDS or GRMZM2G051270_T01.CDS or GRMZM2G149952_T01.CDS

34. glutamine ribosylpyrophosphate 5-phosphate amidotransferase d0 (rxn28100_d0), EC 2.4.2.14
   L-Glutamine + H2O + PRPP => PPi + 5-Phosphoribosylamine + L-Glutamate + H+  (plastid_0)
   Genes: AC188838.3_FGT005.CDS or GRMZM2G339699_T01.CDS or GRMZM2G018238_T01.CDS

35. Phosphoribosylglycinamide synthetase d0 (rxn27916_d0), EC 6.3.4.13
   ATP + 5-Phosphoribosylamine + Glycine => ADP + GAR + Phosphate + H+  (plastid_0)
   Genes: GRMZM2G088995_T01.CDS or GRMZM2G003875_T01.CDS

36. 10-Formyltetrahydrofolate:5'-phosphoribosylglycinamide (rxn27872_d0), EC 2.1.2.2
   GAR + 10-Formyltetrahydrofolate => N-Formyl-GAR + Tetrahydrofolate + H+  (plastid_0)
   Genes: GRMZM2G155626_T01.CDS

37. 2-N-formyl-1-N-(5-phospho-D-ribosyl)glycinamide:L-glutamine amido-ligase (ADP-forming) (rxn27855_d0), EC 6.3.5.3
   ATP + L-Glutamine + N-Formyl-GAR + H2O => ADP + Phosphate + 5'-Phosphoribosylformylglycinamidine + L-Glutamate + H+  (plastid_0)
   Genes: GRMZM2G045049_T01.CDS or GRMZM2G000622_T01.CDS

38. 2-(Formamido)-N1-(5-phosphoribosyl)acetamidine cyclo-ligase (rxn27693_d0), EC 6.3.3.1
   ATP + 5'-Phosphoribosylformylglycinamidine <=> AIR + ADP + Phosphate + H+  (plastid_0)
   Genes: GRMZM2G160925_T01.CDS

39. 1-(5-Phospho-D-ribosyl)-5-amino-4-imidazolecarboxylate carboxy-lyase (rxn33097_d0), EC 4.1.1.21
   5'-Phosphoribosyl-4-carboxy-5-aminoimidazole + H+ <=> AIR + CO2  (plastid_0)
   Genes: GRMZM2G133121_T01.CDS or GRMZM2G133121_T02.CDS

40. IMP 1,2-hydrolase (decyclizing) (rxn27945_d0), EC 3.5.4.10
   IMP + H2O <=> FAICAR  (plastid_0)
   Genes: GRMZM2G306374_T01.CDS or GRMZM2G368902_T01.CDS

41. ADENYLOSUCCINATE-SYNTHASE-RXN (rxn27686_d0), EC 6.3.4.4
   IMP + L-Aspartate + GTP <=> GDP + Phosphate + Adenylosuccinate + 2 H+  (plastid_0)
   Genes: GRMZM2G119852_T01.CDS or GRMZM2G123204_T01.CDS

42. 6-N-(1,2-dicarboxyethyl)AMP AMP-lyase (rxn27708_d0), EC 4.3.2.2
   Adenylosuccinate <=> Fumarate + AMP  (plastid_0)
   Genes: GRMZM2G359070_T04.CDS or GRMZM2G359070_T02.CDS or GRMZM2G359070_T01.CDS or GRMZM5G895991_T01.CDS or GRMZM2G359070_T03.CDS

43. ATP dADP phosphotransferase (rxn00839_c0), EC 2.7.4.6
   ATP + dADP <=> ADP + dATP  (cytosol_0)
   Genes: GRMZM2G134797_T01.CDS or GRMZM2G125893_T01.CDS or GRMZM5G833747_T01.CDS or GRMZM2G013478_T01.CDS or GRMZM2G134797_T02.CDS or GRMZM2G001524_T01.CDS or GRMZM5G833747_T03.CDS or GRMZM2G106099_T01.CDS or GRMZM5G833747_T02.CDS or GRMZM2G134797_T04.CDS or GRMZM2G134797_T03.CDS

44. ATP:dADP phosphotransferase (rxn27777_d0), EC 2.7.4.6
   ATP + dADP <=> ADP + dATP  (plastid_0)
   Genes: GRMZM2G013478_T01.CDS

45. ATP:dADP phosphotransferase (rxn27778_m0), EC 2.7.4.6
   ATP + dADP <=> ADP + dATP  (mitochondria_0)
   Genes: GRMZM2G125893_T01.CDS

46. ATP:dADP phosphotransferase (rxn19384_n0), EC 2.7.4.6
   ATP + dADP <=> ADP + dATP  (nucleus_0)
   Genes: GRMZM2G134797_T02.CDS or GRMZM2G013478_T01.CDS or GRMZM2G134797_T04.CDS or GRMZM2G134797_T01.CDS or GRMZM2G134797_T03.CDS

47. ATP dADP phosphotransferase x0 (rxn00839_x0), EC 2.7.4.6
   ATP + dADP <=> ADP + dATP  (peroxisome_0)
   Genes: GRMZM2G134797_T02.CDS or GRMZM2G134797_T04.CDS or GRMZM2G134797_T01.CDS or GRMZM2G134797_T03.CDS

48. ATP dGDP phosphotransferase (rxn01353_c0), EC 2.7.4.6
   ATP + dGDP <=> ADP + dGTP  (cytosol_0)
   Genes: GRMZM2G134797_T01.CDS or GRMZM2G125893_T01.CDS or GRMZM5G833747_T01.CDS or GRMZM2G013478_T01.CDS or GRMZM2G134797_T02.CDS or GRMZM2G001524_T01.CDS or GRMZM5G833747_T03.CDS or GRMZM2G106099_T01.CDS or GRMZM5G833747_T02.CDS or GRMZM2G134797_T04.CDS or GRMZM2G134797_T03.CDS

49. ATP:dGDP phosphotransferase (rxn27786_d0), EC 2.7.4.6
   ATP + dGDP <=> ADP + dGTP  (plastid_0)
   Genes: GRMZM2G013478_T01.CDS

50. ATP:dGDP phosphotransferase (rxn27787_m0), EC 2.7.4.6
   ATP + dGDP <=> ADP + dGTP  (mitochondria_0)
   Genes: GRMZM2G125893_T01.CDS

51. ATP:dGDP phosphotransferase (rxn19465_n0), EC 2.7.4.6
   ATP + dGDP <=> ADP + dGTP  (nucleus_0)
   Genes: GRMZM2G134797_T02.CDS or GRMZM2G013478_T01.CDS or GRMZM2G134797_T04.CDS or GRMZM2G134797_T01.CDS or GRMZM2G134797_T03.CDS

52. ATP dGDP phosphotransferase x0 (rxn01353_x0), EC 2.7.4.6
   ATP + dGDP <=> ADP + dGTP  (peroxisome_0)
   Genes: GRMZM2G134797_T02.CDS or GRMZM2G134797_T04.CDS or GRMZM2G134797_T01.CDS or GRMZM2G134797_T03.CDS

53. 1-(5-Phospho-D-ribosyl)-5-amino-4-imidazolecarboxylate carboxy-lyase (rxn02938_c0), EC 4.1.1.21
   5'-Phosphoribosyl-4-carboxy-5-aminoimidazole + H+ => AIR + CO2  (cytosol_0)
   Genes: GRMZM2G133121_T01.CDS or GRMZM2G133121_T02.CDS

54. 2-Formamido-N1-5-phosphoribosylacetamidine cyclo-ligase ADP-forming (rxn02937_c0), EC 6.3.3.1
   ATP + 5'-Phosphoribosylformylglycinamidine <=> AIR + ADP + Phosphate + H+  (cytosol_0)
   Genes: GRMZM2G160925_T01.CDS

55. 5-Phosphoribosylformylglycinamide L-glutamine amido-ligase ADP-forming (rxn03084_c0), EC 6.3.5.3
   ATP + L-Glutamine + N-Formyl-GAR + H2O => ADP + Phosphate + 5'-Phosphoribosylformylglycinamidine + L-Glutamate + H+  (cytosol_0)
   Genes: GRMZM2G045049_T01.CDS or GRMZM2G000622_T01.CDS

56. Phosphoribosylformylglycinamidine synthase m0 (rxn32174_m0), EC 6.3.5.3
   ATP + L-Glutamine + N-Formyl-GAR + H2O => ADP + Phosphate + 5'-Phosphoribosylformylglycinamidine + L-Glutamate + H+  (mitochondria_0)
   Genes: GRMZM2G045049_T01.CDS or GRMZM2G000622_T01.CDS

57. 10-Formyltetrahydrofolate 5-phosphoribosyl-5-amino-4-imidazolecarboxamide formyltransferase (rxn03137_c0), EC 2.1.2.3
   AICAR + 10-Formyltetrahydrofolate => FAICAR + Tetrahydrofolate  (cytosol_0)
   Genes: GRMZM2G306374_T01.CDS or GRMZM2G368902_T01.CDS

58. N-ribosyladenine ribohydrolase w0 (rxn37586_w0), EC 3.2.2.7
   Adenosine + H2O <=> Adenine + beta-D-Ribofuranose  (cell_Wall_0)
   Genes: GRMZM2G386229_T01.CDS or GRMZM2G386229_T02.CDS

59. Inosinase (rxn37600_w0), EC 3.2.2.2
   Inosine + H2O <=> beta-D-Ribofuranose + HYXN  (cell_Wall_0)
   Genes: GRMZM2G386229_T01.CDS or GRMZM2G386229_T02.CDS

60. (S)(+)-Allantoin amidohydrolase (rxn15334_c0), EC 3.5.2.5
   (S)-(+)-allantoin + H2O => Allantoate  (cytosol_0)
   Genes: GRMZM2G173413_T02.CDS or GRMZM2G173413_T01.CDS

61. ATPase_m0 (rxn27587_m0), EC 3.6.1.3
   H2O + ATP => Phosphate + H+ + ADP  (mitochondria_0)
   Genes: GRMZM2G419806_T03.CDS or GRMZM2G419806_T01.CDS or GRMZM2G419806_T02.CDS

62. ATPase_r0 (rxn27616_r0), EC 3.6.1.3
   H2O + ATP <=> Phosphate + H+ + ADP  (endoplasmic_Reticulum_0)
   Genes: GRMZM2G419806_T03.CDS or GRMZM2G419806_T01.CDS or GRMZM2G419806_T02.CDS

63. ADENOSINE-KINASE-RXN (rxn38020_d0), EC 2.7.1.20
   ATP + Adenosine => AMP + H+ + ADP  (plastid_0)
   Genes: GRMZM2G135132_T01.CDS or GRMZM2G540538_T02.CDS or GRMZM2G540538_T01.CDS or GRMZM2G089767_T01.CDS

64. ATPase_n0 (rxn38022_n0), EC 3.6.1.3
   H2O + ATP => Phosphate + H+ + ADP  (nucleus_0)
   Genes: GRMZM2G419806_T03.CDS or GRMZM2G419806_T01.CDS or GRMZM2G419806_T02.CDS

65. ATPase_w0 (rxn38023_w0), EC 3.6.1.3
   H2O + ATP => Phosphate + H+ + ADP  (cell_Wall_0)
   Genes: GRMZM2G419806_T03.CDS or GRMZM2G419806_T01.CDS or GRMZM2G419806_T02.CDS

66. ADENPRIBOSYLTRAN-RXN (rxn38024_d0), EC 2.4.2.7
   Adenine + PRPP => PPi + AMP + H+  (plastid_0)
   Genes: GRMZM2G170101_T02.CDS or GRMZM2G131907_T02.CDS or GRMZM2G179810_T04.CDS or GRMZM2G170101_T03.CDS or GRMZM2G093347_T01.CDS or GRMZM2G179810_T01.CDS or GRMZM2G131907_T01.CDS or GRMZM2G170101_T01.CDS or GRMZM2G071846_T01.CDS or GRMZM2G179810_T06.CDS or GRMZM2G179810_T02.CDS or GRMZM2G179810_T05.CDS or GRMZM2G179810_T03.CDS

67. GMP synthase (rxn38133_d0), EC 6.3.5.2
   H2O + XMP + L-Glutamine + ATP => PPi + AMP + GMP + 3 H+ + L-Glutamate  (plastid_0)
   Genes: GRMZM2G136283_T03.CDS or GRMZM2G136283_T01.CDS or GRMZM2G136283_T02.CDS

68. GMP synthase (rxn38134_w0), EC 6.3.5.2
   H2O + XMP + L-Glutamine + ATP => PPi + AMP + GMP + 3 H+ + L-Glutamate  (cell_Wall_0)
   Genes: GRMZM2G136283_T03.CDS or GRMZM2G136283_T01.CDS or GRMZM2G136283_T02.CDS

69. Xanthosine ribohydrolase (rxn01545_c0), EC 3.2.2.8
   Xanthosine + H2O => D-Ribose + XAN  (cytosol_0)
   Genes: unknown gene

70. Adenylosuccinate lyase d0 (rxn35572_d0), EC 4.3.2.2
   (2S)-2-[5-amino-1-(5-O-phosphonato-beta-D-ribosyl)imidazole-4-carboxamido]succinate => AICAR + Fumarate  (plastid_0)
   Genes: unknown gene

71. 10-Formyltetrahydrofolate:5'-phosphoribosyl-5-amino-4- (rxn27692_d0), EC 2.1.2.3
   AICAR + 10-Formyltetrahydrofolate => FAICAR + Tetrahydrofolate  (plastid_0)
   Genes: GRMZM2G306374_T01.CDS or GRMZM2G368902_T01.CDS

72. dATP:pyruvate 2-O-phosphotransferase (rxn32700_d0), EC 2.7.1.40
   Phosphoenolpyruvate + dADP + H+ => Pyruvate + dATP  (plastid_0)
   Genes: unknown gene

73. Inosine ribohydrolase (rxn01299_c0), EC 3.2.2.8
   Inosine + H2O => D-Ribose + HYXN  (cytosol_0)
   Genes: unknown gene

74. 3.6.5.1-RXN (rxn38239_x0), EC 3.6.1.15
   H2O + GTP => Phosphate + GDP + H+  (peroxisome_0)
   Genes: unknown gene

75. ATP:sulfate adenylyltransferase (rxn00379_n0), EC 2.7.7.4
   ATP + Sulfate <=> PPi + APS  (nucleus_0)
   Genes: GRMZM2G149952_T01.CDS

76. APS:ATP adenylyltransferase (rxn35431_n0), EC 2.7.7.53
   ATP + APS => Sulfate + AppppA + H+  (nucleus_0)
   Genes: unknown gene

77. ADP:ATP adenylyltransferase (rxn35428_n0), EC 2.7.7.53
   H+ + Phosphate + AppppA => ATP + ADP  (nucleus_0)
   Genes: unknown gene